One subsystem of Path2Models BMID000000140663, a genome-scale metabolic model of Mycobacterium tuberculosis H37Rv: 6 reactions and 4 genes.
The model assigns no subsystems; reactions are grouped by the KEGG pathway of their KEGG reaction, so a group may be only a fragment of its pathway. Arrows are two-way because the pipeline did not curate directions.

reaction | equation | compartment | EC | gene rule | PMID
D-glycero-beta-D-manno-heptose-7-phosphate aldose-ketose-isomerase | sedoheptulose 7-phosphate(2-) <-> D-glycero-beta-D-manno-heptose 7-phosphate | intracellular | 5.3.1.28 | gmhA [Rv0113] | -
D-glycero-beta-D-manno-heptose 1,7-bisphosphate 7-phosphohydrolase | D-glycero-beta-D-manno-heptose 1,7-bisphosphate + H2O <-> D-glycero-beta-D-manno-heptose 1-phosphate + phosphate | intracellular | 3.1.3.82 | gmhB [Rv0114] | -
R05146 | (KDO)2-(lauroyl)-lipid IVA + holo-[acyl-carrier protein] <-> a dodecanoyl-[acp] + (KDO)2-lipid IVA | intracellular | 2.3.1.- | Rv2611c | -
ATP:D-glycero-alpha-D-manno-heptose 7-phosphate 1-phosphotransferase | H(+) + D-glycero-alpha-D-manno-heptose 1,7-bisphosphate + ADP <-> ATP + D-glycero-alpha-D-manno-heptose 7-phosphate | intracellular | 2.7.1.168 | hddA [Rv0115] | -
D-glycero-alpha-D-manno-heptose 7-phosphate aldose-ketose-isomerase | sedoheptulose 7-phosphate(2-) <-> D-glycero-alpha-D-manno-heptose 7-phosphate | intracellular | 5.3.1.28 | gmhA [Rv0113] | -
D-glycero-alpha-D-manno-heptose 1,7-bisphosphate 7-phosphohydrolase | H2O + D-glycero-alpha-D-manno-heptose 1,7-bisphosphate <-> D-glycero-alpha-D-manno-heptose 1-phosphate + phosphate | intracellular | 3.1.3.83 | gmhB [Rv0114] | -

Genes: gmhA, gmhB, Rv2611c, hddA

Subsystem: Lipopolysaccharide biosynthesis